Glycine, serine and threonine metabolism in Ligilactobacillus ruminis ATCC 25644
Subsystem of Lactobacillus ruminis ATCC 25644 (Tjmoutinho/Lactobacillus), a genome-scale metabolic model of Ligilactobacillus ruminis ATCC 25644. It holds 16 reactions and 21 genes.
The model file names no subsystems; reactions are grouped by the subsystem or pathway that their identifiers have in BiGG, VMH, KEGG or MetaCyc, so a group may be only a fragment of its pathway.

reaction | equation | compartment | EC | gene rule | PMID
rxn00165_c: L-serine ammonia-lyase | L-Serine -> NH3 + Pyruvate | cytosol | 4.2.1.13, 4.3.1.17, 4.3.1.19 | 525362_._12_._peg_._1899 and 525362_._12_._peg_._1900 | -
rxn00337_c: ATP:L-aspartate 4-phosphotransferase | ATP + L-Aspartate <-> ADP + 4-Phospho-L-aspartate | cytosol | 2.7.2.4 | (525362_._12_._peg_._1436 or 525362_._12_._peg_._242) or 525362_._12_._peg_._1485 | -
rxn01643_c: L-Aspartate-4-semialdehyde:NADP+ oxidoreductase (phosphorylating) | NADPH + H+ + 4-Phospho-L-aspartate -> NADP + Phosphate + L-Aspartate4-semialdehyde | cytosol | 1.2.1.11 | 525362_._12_._peg_._923 or 525362_._12_._peg_._923 | -
rxn01301_c: L-Homoserine:NAD+ oxidoreductase | NAD + L-Homoserine <-> NADH + H+ + L-Aspartate4-semialdehyde | cytosol | 1.1.1.3 | 525362_._12_._peg_._1095 or 525362_._12_._peg_._1095 | -
rxn01302_c: L-Homoserine:NADP+ oxidoreductase | NADP + L-Homoserine <-> NADPH + H+ + L-Aspartate4-semialdehyde | cytosol | 1.1.1.3 | 525362_._12_._peg_._1095 or 525362_._12_._peg_._1095 | -
rxn01102_c: ATP:(R)-glycerate 3-phosphotransferase | ATP + Glycerate <-> ADP + H+ + 3-Phosphoglycerate | cytosol | 2.7.1.31 | 525362_._12_._peg_._2131 or 525362_._12_._peg_._1190 | -
rxn01101_c: 3-Phospho-D-glycerate:NAD+ 2-oxidoreductase | NAD + 3-Phosphoglycerate <-> NADH + H+ + 3-Phosphonooxypyruvate | cytosol | 1.1.1.95 | 525362_._12_._peg_._1398 or 525362_._12_._peg_._1567 | -
rxn02914_c: 3-Phosphoserine:2-oxoglutarate aminotransferase | 2-Oxoglutarate + phosphoserine <-> L-Glutamate + 3-Phosphonooxypyruvate | cytosol | 2.6.1.52 | 525362_._12_._peg_._1399 | -
rxn01300_c: ATP:L-homoserine O-phosphotransferase | ATP + L-Homoserine <-> ADP + H+ + O-Phospho-L-homoserine | cytosol | 2.7.1.39 | 525362_._12_._peg_._1094 | -
rxn01069_c: O-phospho-L-homoserine phosphate-lyase (adding water;L-threonine-forming) | H2O + O-Phospho-L-homoserine -> Phosphate + L-Threonine | cytosol | 4.2.3.1, 4.2.99.2 | 525362_._12_._peg_._1096 | -
rxn12191_c: rxn12191 | NADP + Choline <-> NADPH + H+ + Betaine aldehyde | cytosol | 1.1.1.-, 1.1.1.1 | 525362_._12_._peg_._1264 or 525362_._12_._peg_._1522 or 525362_._12_._peg_._1641 or 525362_._12_._peg_._2035 | -
rxn10770_c: choline dehydrogenase | NAD + Choline <-> NADH + H+ + Betaine aldehyde | cytosol | 1.1.1.1 | 525362_._12_._peg_._1264 or 525362_._12_._peg_._1522 or 525362_._12_._peg_._1641 or 525362_._12_._peg_._2035 | -
rxn06600_c: S-aminomethyldihydrolipoylprotein:(6S)-tetrahydrofolate aminomethyltransferase (ammonia-forming) | Tetrahydrofolate + S-Aminomethyldihydrolipoylprotein -> NH3 + 5-10-Methylenetetrahydrofolate + Dihydrolipolprotein | cytosol | 2.1.2.10 | 525362_._12_._peg_._906 | -
rxn01964_c: L-serine hydro-lyase [adding 1-C-(indol-3-yl)glycerol 3-phosphate; L-tryptophan and glyceraldehyde-3-phosphate-forming] | L-Serine + Indoleglycerol phosphate -> H2O + L-Tryptophan + Glyceraldehyde3-phosphate | cytosol | 4.2.1.20 | 525362_._12_._peg_._877 and 525362_._12_._peg_._878 | -
rxn02667_c: (R)-1-Aminopropan-2-ol:NAD+ oxidoreductase | NAD + 1-Aminopropan-2-ol -> NADH + H+ + Aminoacetone | cytosol | 1.1.1.75 | - | -
rxn01833_c: Aminoacetone:oxygen oxidoreductase(deaminating)(flavin-containing) | H2O + O2 + Aminoacetone -> NH3 + H2O2 + 2-Oxopropanal | cytosol | 1.4.3.21, 1.4.3.4 | - | -